# Thiamine metabolism - Francisella philomiragia subsp. philomiragia ATCC 25015 O#319L
KEGG pathway fpt00730
Organism: Francisella philomiragia subsp. philomiragia ATCC 25015 O#319L (Prokaryotes > Bacteria > other Gammaproteobacteria > Francisella)
Projected from a reference pathway through KEGG orthologs, so not all of it need apply to this organism.
Class: Metabolism > Metabolism of cofactors and vitamins

## Reactions
  Thiamin monophosphate => Thiamine. Thiamin monophosphate + H2O <=> Thiamine + Orthophosphate (R02135, EC 3.1.3.100). Catalysed by ribosome biogenesis GTPase / thiamine phosphate phosphatase: rsgA (BZ13_1807).
  Thiamine => Thiamin diphosphate. ATP + Thiamine <=> AMP + Thiamin diphosphate (R00619, EC 2.7.6.2). Catalysed by thiamine pyrophosphokinase: BZ13_1916.
  Thiamin diphosphate => Thiamin monophosphate. Thiamin diphosphate + H2O <=> Thiamin monophosphate + Orthophosphate (R00615, EC 3.6.1.-). Catalysed by ribosome biogenesis GTPase / thiamine phosphate phosphatase: rsgA.
  Thiamin diphosphate => Thiamin triphosphate. Thiamin diphosphate + ADP <=> Thiamin triphosphate + AMP (R11319, EC 2.7.4.3). Catalysed by adenylate kinase: BZ13_95.
  D-Glyceraldehyde 3-phosphate + Pyruvate => 1-Deoxy-D-xylulose 5-phosphate. Pyruvate + D-Glyceraldehyde 3-phosphate <=> 1-Deoxy-D-xylulose 5-phosphate + CO2 (R05636, EC 2.2.1.7). Catalysed by 1-deoxy-D-xylulose-5-phosphate synthase: dxs (BZ13_276).
  [Enzyme]-cysteine + L-Cysteine => [Enzyme]-S-sulfanylcysteine. [Enzyme]-cysteine + L-Cysteine <=> [Enzyme]-S-sulfanylcysteine + L-Alanine (R07460, EC 2.8.1.7). Catalysed by cysteine desulfurase: BZ13_550.
